Tryptophan metabolism in Prochlorococcus marinus (strain MIT 9313)
Subsystem of Path2Models BMID000000140492, a genome-scale metabolic model of Prochlorococcus marinus (strain MIT 9313). It holds 3 reactions and 1 gene.
The model assigns no subsystems; reactions are grouped by the KEGG pathway of their KEGG reaction, so a group may be only a fragment of its pathway. Arrows are two-way because the pipeline did not curate directions.

1. 5-hydroxyindoleacetaldehyde:oxygen oxidoreductase (MNXR274_i), EC 1.2.3.1
   H(+) + (5-hydroxyindol-3-yl)acetate + hydrogen peroxide <=> (5-hydroxyindol-3-yl)acetaldehyde + H2O + dioxygen  (intracellular)
   Genes: PMT0191

2. 5-Hydroxyindoleacetaldehyde:NAD+ oxidoreductase (MNXR275_i), EC 1.2.1.3
   2 H(+) + NADH(2-) + (5-hydroxyindol-3-yl)acetate <=> (5-hydroxyindol-3-yl)acetaldehyde + H2O + NAD(+)  (intracellular)
   Genes: PMT0191

3. Indole-3-acetaldehyde:NAD+ oxidoreductase (MNXR654_i), EC 1.2.1.3
   H2O + indole-3-acetaldehyde + NAD(+) <=> 2 H(+) + NADH(2-) + indole-3-acetate  (intracellular)
   Genes: PMT0191